# Cardiolipin Biosynthesis CL(22:5(7Z,10Z,13Z,16Z,19Z)/18:2(9Z,12Z)/18:1(9Z)/20:3(11Z,14Z,17Z)) (SMP0243468)

Organism: Homo sapiens
Category: Metabolite Pathway / Metabolic

## Summary
Cardiolipin (CL) is an important component of the inner mitochondrial membrane where it constitutes about 20% of the total lipid composition. It is essential for the optimal function of numerous enzymes that are involved in mitochondrial energy metabolism (Wikipedia). Cardiolipin biosynthesis occurs mainly in the mitochondria, but there also exists an alternative synthesis route for CDP-diacylglycerol that takes place in the endoplasmic reticulum. This second route may supplement this pathway. All membrane-localized enzymes are coloured dark green in the image. First, dihydroxyacetone phosphate (or glycerone phosphate) from glycolysis is used by the cytosolic enzyme glycerol-3-phosphate dehydrogenase [NAD(+)] to synthesize sn-glycerol 3-phosphate. Second, the mitochondrial outer membrane enzyme glycerol-3-phosphate acyltransferase esterifies an acyl-group to the sn-1 position of sn-glycerol 3-phosphate to form 1-acyl-sn-glycerol 3-phosphate (lysophosphatidic acid or LPA). Third, the enzyme 1-acyl-sn-glycerol-3-phosphate acyltransferase converts LPA into phosphatidic acid (PA or 1,2-diacyl-sn-glycerol 3-phosphate) by esterifying an acyl-group to the sn-2 position of the glycerol backbone. PA is then transferred to the inner mitochondrial membrane to continue cardiolipin synthesis. Fourth, magnesium-dependent phosphatidate cytidylyltransferase catalyzes the conversion of PA into CDP-diacylglycerol. Fifth, CDP-diacylglycerol--glycerol-3-phosphate 3-phosphatidyltransferase synthesizes phosphatidylglycerophosphate (PGP). Sixth, phosphatidylglycerophosphatase and protein-tyrosine phosphatase dephosphorylates PGP to form phosphatidylglycerol (PG). Last, cardiolipin synthase catalyzes the synthesis of cardiolipin by transferring a phosphatidyl group from a second CDP-diacylglycerol to PG. It requires a divalent metal cation cofactor.

## Proteins
Glycerol-3-phosphate dehydrogenase [NAD(+)], cytoplasmic (GPD1, P21695); 1-Acyl-sn-glycerol-3-phosphate acyltransferase epsilon (AGPAT5, Q9NUQ2); Phosphatidate cytidylyltransferase 2 (CDS2, O95674); CDP-diacylglycerol--glycerol-3-phosphate 3-phosphatidyltransferase, mitochondrial (PGS1, Q32NB8); Phosphatidylglycerophosphatase and protein-tyrosine phosphatase 1 (PTPMT1, Q8WUK0); Cardiolipin synthase (CRLS1, Q9UJA2)

## Metabolites
CDP-DG(22:5(7Z,10Z,13Z,16Z,19Z)/18:2(9Z,12Z)); Clupanodonoyl-CoA; Cytidine monophosphate; Cytidine triphosphate; Dihydroxyacetone phosphate; Glycerol 3-phosphate; Linoleoyl-CoA; LysoPA(22:5(7Z,10Z,13Z,16Z,19Z)/0:0); NAD; NADH; PA(22:5(7Z,10Z,13Z,16Z,19Z)/18:2(9Z,12Z)); PG(16:0/16:0); PGP(22:5(7Z,10Z,13Z,16Z,19Z)/18:2(9Z,12Z))

## Reactions among these elements
1. Dihydroxyacetone phosphate + NADH => Glycerol 3-phosphate + NAD; enzyme: Glycerol-3-phosphate dehydrogenase [NAD(+)], cytoplasmic (GPD1)
2. Clupanodonoyl-CoA + Glycerol 3-phosphate => Coenzyme A + LysoPA(22:5(7Z,10Z,13Z,16Z,19Z)/0:0); enzyme: Glycerol-3-phosphate acyltransferase (GPAM)
3. LysoPA(22:5(7Z,10Z,13Z,16Z,19Z)/0:0) + Linoleoyl-CoA => PA(22:5(7Z,10Z,13Z,16Z,19Z)/18:2(9Z,12Z)) + Coenzyme A; enzyme: 1-Acyl-sn-glycerol-3-phosphate acyltransferase epsilon (AGPAT5)
4. Cytidine triphosphate + PA(22:5(7Z,10Z,13Z,16Z,19Z)/18:2(9Z,12Z)) => Pyrophosphate + CDP-DG(22:5(7Z,10Z,13Z,16Z,19Z)/18:2(9Z,12Z)); enzyme: Phosphatidate cytidylyltransferase 2 (CDS2)
5. CDP-DG(22:5(7Z,10Z,13Z,16Z,19Z)/18:2(9Z,12Z)) + Glycerol 3-phosphate => PGP(22:5(7Z,10Z,13Z,16Z,19Z)/18:2(9Z,12Z)) + Cytidine monophosphate; enzyme: CDP-diacylglycerol--glycerol-3-phosphate 3-phosphatidyltransferase, mitochondrial (PGS1)

## References
PMID 16678169, PMID 21173190, PMID 22409430, PMID 18238778, PMID 16460752, PMID 24549054, PMID 7772607, PMID 14702039, PMID 17974005